output_pathwaytools_ec042 (PaulineGHG/aucomana): UDP-N-acetyl-D-galactosamine biosynthesis II
Organism: an organism or community that the file does not name
4 reactions and 4 genes.

reaction | equation | compartment | EC | gene rule | PMID
GLUCOKIN-RXN: Glucokinase | D-glucopyranose + ATP => D-glucopyranose 6-phosphate + ADP + H+ | cytosol | - | EC042_2607 | -
PGLUCISOM-RXN: glucose-6-phosphate isomerase | D-glucopyranose 6-phosphate <=> β-D-fructofuranose 6-phosphate | cytosol | - | EC042_4395 | -
GLUCOSAMINE-6-P-DEAMIN-RXN: glucosamine-6-phosphate isomerase | α-D-glucosamine 6-phosphate + H2O <=> β-D-fructofuranose 6-phosphate + ammonium | cytosol | - | EC042_0706 | -
NAG1P-URIDYLTRANS-RXN: bifunctional protein GlmU [includes: UDP-N-acetylglucosamine pyrophosphorylase; glucosamine-1-phosphate N-acetyltransferase] | UTP + H+ + N-acetyl-α-D-glucosamine 1-phosphate => UDP-N-acetyl-α-D-glucosamine + diphosphate | cytosol | - | EC042_4116 | -

Genes: EC042_2607, EC042_0706, EC042_4116, EC042_4395